Tyrosine, Tryptophan, and Phenylalanine Metabolism in Bacteroides eggerthii DSM 20697
Subsystem of Bacteroides eggerthii DSM 20697 (cgj-tang/MAMBO_MCMC_run), a genome-scale metabolic model of Bacteroides eggerthii DSM 20697. It holds 20 reactions and 22 genes.
The model file names no subsystems; reactions are grouped by the subsystem or pathway that their identifiers have in BiGG, VMH, KEGG or MetaCyc, so a group may be only a fragment of its pathway.

1. 3-deoxy-D-arabino-heptulosonate 7-phosphate synthetase, EC 4.1.2.15
   D-Erythrose 4-phosphate + H2O + Phosphoenolpyruvate => 2-Dehydro-3-deoxy-D-arabino-heptonate 7-phosphate + phosphate  (cytosol)
   Genes: 0000000.0.peg.112

2. 3-dehydroquinate synthase, EC 4.2.3.4
   2-Dehydro-3-deoxy-D-arabino-heptonate 7-phosphate => 3-Dehydroquinate + phosphate  (cytosol)
   Genes: 0000000.0.peg.1487

3. 3-dehydroquinate dehydratase, irreversible, EC 4.2.1.10
   3-Dehydroquinate => 3-Dehydroshikimate + H2O  (cytosol)
   Genes: 0000000.0.peg.2922

4. shikimate dehydrogenase, EC 1.1.1.25
   3-Dehydroshikimate + H+ + NADPH <=> NADP+ + Shikimate  (cytosol)
   Genes: 0000000.0.peg.1609

5. shikimate kinase, EC 2.7.1.71
   ATP + Shikimate => ADP + H+ + Shikimate 5-phosphate  (cytosol)
   Genes: 483216.6.peg.3200

6. 3-phosphoshikimate 1-carboxyvinyltransferase, EC 2.5.1.19
   Phosphoenolpyruvate + Shikimate 5-phosphate <=> 5-O-(1-Carboxyvinyl)-3-phosphoshikimate + phosphate  (cytosol)
   Genes: 483216.6.peg.1480

7. chorismate synthase, EC 4.2.3.5
   5-O-(1-Carboxyvinyl)-3-phosphoshikimate => chorismate + phosphate  (cytosol)
   Genes: 483216.6.peg.259

8. anthranilate synthase, EC 4.1.3.27
   chorismate + L-glutamine => anthranilate + L-glutamate(1-) + H+ + pyruvate  (cytosol)
   Genes: 483216.6.peg.1432 and 483216.6.peg.1433

9. anthranilate phosphoribosyltransferase, EC 2.4.2.18
   anthranilate + 5-Phospho-alpha-D-ribose 1-diphosphate => Diphosphate + N-(5-Phospho-D-ribosyl)anthranilate  (cytosol)
   Genes: 483216.6.peg.1431

10. phenylalanine transaminase, EC 2.6.1.58
   2-Oxoglutarate + L-phenylalanine <=> L-glutamate(1-) + keto-phenylpyruvate  (cytosol)
   Genes: 0000000.0.peg.113 or 0000000.0.peg.2575

11. tyrosine transaminase, EC 2.6.1.5
   2-Oxoglutarate + L-tyrosine <=> 3-(4-hydroxyphenyl)pyruvate + L-glutamate(1-)  (cytosol)
   Genes: 0000000.0.peg.113 or 0000000.0.peg.2575

12. indolepyruvate ferredoxin oxidoreductase (hydroxyphenylpyvurate), EC 1.2.7.8
   3-(4-hydroxyphenyl)pyruvate + CoA + Oxidized ferredoxin + H+ <=> CO2 + Reduced ferredoxin + 4-Hydroxyphenylacetyl-CoA  (cytosol)

13. indolepyruvate ferredoxin oxidoreductase (phenylpyvurate), EC 1.2.7.8
   CoA + Oxidized ferredoxin + H+ + keto-phenylpyruvate <=> CO2 + Reduced ferredoxin + phenylacetyl-CoA(4-)  (cytosol)

14. Tryptophanase (L-tryptophan), EC 4.1.99.1
   H2O + L-tryptophan <=> Indole + Ammonium + pyruvate  (cytosol)
   Genes: 0000000.0.peg.2596

15. chorismate mutase, EC 5.4.99.5
   chorismate => Prephenate  (cytosol)
   Genes: 483216.6.peg.112

16. prephenate dehydrogenase, EC 1.3.1.12
   NAD+ + Prephenate => 3-(4-hydroxyphenyl)pyruvate + CO2 + NADH  (cytosol)
   Genes: 483216.6.peg.111

17. PrephenateNADP+ oxidoreductase(decarboxylating), EC 1.3.1.13
   NADP+ + Prephenate => 3-(4-hydroxyphenyl)pyruvate + CO2 + NADPH  (cytosol)
   Genes: 0000000.0.peg.111

18. prephenate dehydratase, EC 4.2.1.51
   H+ + Prephenate => CO2 + H2O + keto-phenylpyruvate  (cytosol)
   Genes: 483216.6.peg.114

19. indole-3-glycerol-phosphate synthase, EC 4.1.1.48
   1-(2-Carboxyphenylamino)-1-deoxy-D-ribulose 5-phosphate + H+ => C-(3-Indolyl)-glycerol 3-phosphate + CO2 + H2O  (cytosol)
   Genes: 483216.6.peg.1430

20. tryptophan synthase (indoleglycerol phosphate), EC 4.2.1.20
   C-(3-Indolyl)-glycerol 3-phosphate + L-serine => Glyceraldehyde 3-phosphate + H2O + L-tryptophan  (cytosol)
   Genes: (483216.6.peg.1428 and 483216.6.peg.1434) or 483216.6.peg.1850 or 483216.6.peg.2384

Genes: 483216.6.peg.1431, 483216.6.peg.1432, 483216.6.peg.1433, 483216.6.peg.112, 483216.6.peg.259, 0000000.0.peg.112, 0000000.0.peg.1487, 0000000.0.peg.2922, 483216.6.peg.1430, 0000000.0.peg.113, 0000000.0.peg.2575, 483216.6.peg.111, 0000000.0.peg.111, 483216.6.peg.114, 483216.6.peg.1480, 0000000.0.peg.1609, 483216.6.peg.3200, 0000000.0.peg.2596, 483216.6.peg.1428, 483216.6.peg.1434, 483216.6.peg.1850, 483216.6.peg.2384